F3R08 (sirno/niche_expansion_data): Cysteine Metabolism
Organism: an organism or community that the file does not name
13 reactions and 20 genes.
The model file names no subsystems; reactions are grouped by the subsystem or pathway that their identifiers have in BiGG, VMH, KEGG or MetaCyc, so a group may be only a fragment of its pathway.

1. Alanyl aminopeptidase (cys-gly) (AMPTASECG), EC 3.4.13.18
   Cys-Gly + H2O → L-Cysteine + Glycine  (cytosol)
   Genes: SEED_fig_6666666_304738_peg_1068 or SEED_fig_6666666_304738_peg_2832 or SEED_fig_6666666_304738_peg_3792

2. Cysteine Desulfhydrase (CYSDS), EC 4.4.1.8
   L-Cysteine + H2O → Hydrogen sulfide + Ammonium + Pyruvate  (cytosol)
   Genes: SEED_fig_6666666_304738_peg_515

3. Cysteine synthase (CYSS), EC 2.5.1.65
   O-Acetyl-L-serine + Hydrogen sulfide → Acetate + L-Cysteine + H+  (cytosol)
   Genes: SEED_fig_6666666_304738_peg_1512 or SEED_fig_6666666_304738_peg_2609

4. Cysteine desulfurase (CYSDSF)
   L-Cysteine → L-Alanine + Sulfur  (cytosol)
   Genes: SEED_fig_6666666_304738_peg_3792

5. Sulfate adenyltransferase (SADT2), EC 2.7.7.4
   ATP + GTP + H2O + Sulfate → Adenosine 5'-phosphosulfate + GDP + Phosphate + Diphosphate  (cytosol)
   Genes: SEED_fig_6666666_304738_peg_3571 or SEED_fig_6666666_304738_peg_950

6. Adenylyl-sulfate kinase (ADSK), EC 2.7.1.25
   Adenosine 5'-phosphosulfate + ATP → ADP + H+ + 3'-Phosphoadenylyl sulfate  (cytosol)
   Genes: SEED_fig_6666666_304738_peg_2403

7. Phosphoadenylyl-sulfate reductase (thioredoxin) (PAPSR), EC 1.8.4.8
   3'-Phosphoadenylyl sulfate + Reduced thioredoxin → 2 H+ + Adenosine 3',5'-bisphosphate + Sulfite + Oxidized thioredoxin  (cytosol)
   Genes: SEED_fig_6666666_304738_peg_1888 or SEED_fig_6666666_304738_peg_3044 or SEED_fig_6666666_304738_peg_768

8. 3',5'-bisphosphate nucleotidase (BPNT), EC 3.1.3.7
   H2O + Adenosine 3',5'-bisphosphate → AMP + Phosphate  (cytosol)
   Genes: SEED_fig_6666666_304738_peg_3374 or SEED_fig_6666666_304738_peg_885

9. Sulfite reductase  NADPH2 (SULR), EC 1.8.1.2
   5 H+ + 3 NADPH + Sulfite → 3 H2O + Hydrogen sulfide + 3 NADP+  (cytosol)
   Genes: SEED_fig_6666666_304738_peg_1616

10. Phosphoadenylyl-sulfate reductase (glutaredoxin) (PAPSR2), EC 1.8.4.8
   Glutaredoxin (reduced) + 3'-Phosphoadenylyl sulfate → Glutaredoxin (oxidized) + 2 H+ + Adenosine 3',5'-bisphosphate + Sulfite  (cytosol)
   Genes: SEED_fig_6666666_304738_peg_2485 or SEED_fig_6666666_304738_peg_2571

11. Serine O-acetyltransferase (SERAT), EC 2.3.1.30
   Acetyl-CoA + L-Serine ⇌ O-Acetyl-L-serine + CoA  (cytosol)
   Genes: SEED_fig_6666666_304738_peg_1967 or SEED_fig_6666666_304738_peg_3794

12. O-acetyl-L-serine sulfhydrylase (SLCYSS), EC 2.5.1.47
   O-Acetyl-L-serine + Thiosulfate → Acetate + S-Sulfo-L-cysteine  (cytosol)
   Genes: SEED_fig_6666666_304738_peg_2609 or SEED_fig_6666666_304738_peg_54

13. S-sulfo-L-cysteine sulfite lyase (SCYSSL)
   2 Reduced glutathione + S-Sulfo-L-cysteine → L-Cysteine + Oxidized glutathione + H+ + Sulfite  (cytosol)

Genes: SEED_fig_6666666_304738_peg_2403, SEED_fig_6666666_304738_peg_1068, SEED_fig_6666666_304738_peg_2832, SEED_fig_6666666_304738_peg_3792, SEED_fig_6666666_304738_peg_3374, SEED_fig_6666666_304738_peg_885, SEED_fig_6666666_304738_peg_515, SEED_fig_6666666_304738_peg_1512, SEED_fig_6666666_304738_peg_2609, SEED_fig_6666666_304738_peg_1888, SEED_fig_6666666_304738_peg_3044, SEED_fig_6666666_304738_peg_768, SEED_fig_6666666_304738_peg_2485, SEED_fig_6666666_304738_peg_2571, SEED_fig_6666666_304738_peg_3571, SEED_fig_6666666_304738_peg_950, SEED_fig_6666666_304738_peg_1967, SEED_fig_6666666_304738_peg_3794, SEED_fig_6666666_304738_peg_54, SEED_fig_6666666_304738_peg_1616